Pathway: Pantothenate and CoA biosynthesis - Mycobacterium avium subsp. paratuberculosis K-10
KEGG pathway mpa00770
Organism: Mycobacterium avium subsp. paratuberculosis K-10 (Prokaryotes > Bacteria > Actinomycetota > Mycobacterium)
Derived from the reference map by orthology, which does not show that the pathway is active here.
Class: Metabolism > Metabolism of cofactors and vitamins

Pantothenate biosynthesis, valine/L-aspartate => pantothenate (module M00119, complete in this genome):
1. L-Valine <=> 3-Methyl-2-oxobutanoic acid. L-Valine + 2-Oxoglutarate <=> 3-Methyl-2-oxobutanoic acid + L-Glutamate (R01214, EC 2.6.1.42). Catalysed by branched-chain amino acid aminotransferase: ilvE (MAP_1950c).
2. 3-Methyl-2-oxobutanoic acid => 2-Dehydropantoate. 5,10-Methylenetetrahydrofolate + 3-Methyl-2-oxobutanoic acid + H2O <=> Tetrahydrofolate + 2-Dehydropantoate (R01226, EC 2.1.2.11). Catalysed by 3-methyl-2-oxobutanoate hydroxymethyltransferase: panB (MAP_1970).
3. 2-Dehydropantoate <=> (R)-Pantoate. (R)-Pantoate + NADP+ <=> 2-Dehydropantoate + NADPH + H+ (R02472, EC 1.1.1.169). Catalysed by 2-dehydropantoate 2-reductase: MAP_1062c, MAP_4016c.
4. New starting compound: L-Aspartate => beta-Alanine. L-Aspartate <=> beta-Alanine + CO2 (R00489, EC 4.1.1.11). Catalysed by aspartate 1-decarboxylase: panD (MAP_0457).
5. (R)-Pantoate + beta-Alanine => Pantothenate. ATP + (R)-Pantoate + beta-Alanine <=> AMP + Diphosphate + Pantothenate (R02473, EC 6.3.2.1). Catalysed by pantoate--beta-alanine ligase: panC (MAP_0456).

Coenzyme A biosynthesis, pantothenate => CoA (module M00120, complete in this genome):
1. Pantothenate => D-4'-Phosphopantothenate. ATP + Pantothenate <=> ADP + D-4'-Phosphopantothenate (R03018, EC 2.7.1.33). Catalysed by type I pantothenate kinase: coaA (MAP_2700); type III pantothenate kinase: MAP_0458.
2. D-4'-Phosphopantothenate => (R)-4'-Phosphopantothenoyl-L-cysteine. CTP + D-4'-Phosphopantothenate + L-Cysteine <=> CMP + Diphosphate + (R)-4'-Phosphopantothenoyl-L-cysteine (R04231, EC 6.3.2.5). Catalysed by phosphopantothenoylcysteine decarboxylase / phosphopantothenate---cysteine ligase: dfp (MAP_1125).
3. (R)-4'-Phosphopantothenoyl-L-cysteine => Pantetheine 4'-phosphate. (R)-4'-Phosphopantothenoyl-L-cysteine <=> Pantetheine 4'-phosphate + CO2 (R03269, EC 4.1.1.36). Catalysed by phosphopantothenoylcysteine decarboxylase / phosphopantothenate---cysteine ligase: dfp.
4. Pantetheine 4'-phosphate <=> Dephospho-CoA. ATP + Pantetheine 4'-phosphate <=> Diphosphate + Dephospho-CoA (R03035, EC 2.7.7.3). Catalysed by pantetheine-phosphate adenylyltransferase: kdtB (MAP_3002c).
5. Dephospho-CoA => CoA. ATP + Dephospho-CoA <=> ADP + CoA (R00130, EC 2.7.1.24). Catalysed by dephospho-CoA kinase: MAP_1326.

Further reactions:
- 3-Aminopropanal => beta-Alanine. 3-Aminopropanal + NAD+ + H2O <=> beta-Alanine + NADH + H+ (R00904, EC 1.2.1.3). Catalysed by aldehyde dehydrogenase (NAD+): aldA (MAP_0602), aldA (MAP_0755), MAP_1658, MAP_2338, MAP_2583c, MAP_2648c, MAP_3513, MAP_3566, MAP_3662c.
- Pantetheine 4'-phosphate <=> Dephospho-CoA. Dephospho-CoA + H2O <=> Pantetheine 4'-phosphate + AMP (R03036, EC 3.6.1.9). Catalysed by nucleoside triphosphate diphosphatase: MAP_0988.
- CoA + Apo-[acyl-carrier protein] => Acyl-carrier protein + Adenosine 3',5'-bisphosphate. CoA + Apo-[acyl-carrier protein] <=> Adenosine 3',5'-bisphosphate + Acyl-carrier protein (R01625, EC 2.7.8.7). Catalysed by holo-[acyl-carrier protein] synthase: acpS (MAP_2331c); enterobactin synthetase component D / holo-[acyl-carrier protein] synthase: MAP_2899c.
- Acyl-carrier protein => Pantetheine 4'-phosphate + Apo-[acyl-carrier protein]. Acyl-carrier protein + H2O <=> Pantetheine 4'-phosphate + Apo-[acyl-carrier protein] (R01623, EC 3.1.4.14). Catalysed by [acyl-carrier-protein] phosphodiesterase: MAP_2900c.
- Pyruvate => (S)-2-Acetolactate. (S)-2-Acetolactate + CO2 <=> 2 Pyruvate (R00226, EC 2.2.1.6). Catalysed by acetolactate synthase I/II/III large subunit: ilvX (MAP_0553), MAP_1873c, MAP_3000c, ilvB (MAP_3038c), MAP_3512, ilvB (MAP_3675), MAP_4208; acetolactate synthase I/III small subunit: ilvN (MAP_3037c).
- (S)-2-Acetolactate => (R)-2,3-Dihydroxy-3-methylbutanoate. (R)-2,3-Dihydroxy-3-methylbutanoate + NADP+ <=> (S)-2-Acetolactate + NADPH + H+ (R04439, EC 1.1.1.86). Catalysed by ketol-acid reductoisomerase: ilvC (MAP_3036c).
- (R)-2,3-Dihydroxy-3-methylbutanoate => 3-Methyl-2-oxobutanoic acid. (R)-2,3-Dihydroxy-3-methylbutanoate <=> 3-Methyl-2-oxobutanoic acid + H2O (R04441, EC 4.2.1.9). Catalysed by dihydroxy-acid dehydratase: ilvD (MAP_3631c).
- Pantetheine => Pantetheine 4'-phosphate. ATP + Pantetheine <=> ADP + Pantetheine 4'-phosphate (R02971, EC 2.7.1.33). Catalysed by type I pantothenate kinase: coaA; type III pantothenate kinase: MAP_0458.
- N-((R)-Pantothenoyl)-L-cysteine => (R)-4'-Phosphopantothenoyl-L-cysteine. ATP + N-((R)-Pantothenoyl)-L-cysteine <=> ADP + (R)-4'-Phosphopantothenoyl-L-cysteine (R04391, EC 2.7.1.33). Catalysed by type I pantothenate kinase: coaA; type III pantothenate kinase: MAP_0458.

Compounds on the reference map, across all species:
CoA; Pyruvate; L-Aspartate; Adenosine 3',5'-bisphosphate; L-Cysteine; beta-Alanine; Uracil; 3-Methyl-2-oxobutanoic acid; L-Valine; Acyl-carrier protein; 5,6-Dihydrouracil; (R)-Pantoate; Spermine; Pantetheine; Pantothenate; Dephospho-CoA; 2-Dehydropantoate; (R)-4-Dehydropantoate; (R)-3,3-Dimethylmalate; Pantetheine 4'-phosphate; 3-Ureidopropionate; D-4'-Phosphopantothenate; Apo-[acyl-carrier protein]; N-((R)-Pantothenoyl)-L-cysteine; (R)-2,3-Dihydroxy-3-methylbutanoate; (R)-4'-Phosphopantothenoyl-L-cysteine; 3-Aminopropanal; Pantothenol; (S)-2-Acetolactate; (R)-4-Phosphopantoate

Modules complete in this genome:
- Valine/isoleucine biosynthesis, pyruvate => valine / 2-oxobutanoate => isoleucine (M00019)
- Pantothenate biosynthesis, valine/L-aspartate => pantothenate (M00119)
- Coenzyme A biosynthesis, pantothenate => CoA (M00120)

Related pathways:
- Glycolysis / Gluconeogenesis; Pyrimidine metabolism; Alanine, aspartate and glutamate metabolism; Cysteine and methionine metabolism; Arginine and proline metabolism; beta-Alanine metabolism; Propanoate metabolism
